Cofactor and Prosthetic Group Biosynthesis in an organism or community that the file does not name
Subsystem of bg11-EX_photon_e:478.046-treatment_3h_34.5Context_Model (extrevaro/e-merlin), a genome-scale metabolic model of an organism or community that the file does not name. It holds 69 reactions and 72 genes.
The model file names no subsystems; reactions are grouped by the subsystem or pathway that their identifiers have in BiGG, VMH, KEGG or MetaCyc, so a group may be only a fragment of its pathway.

1. Aspartate 1-decarboxylase (ASP1DC), EC 4.1.1.11, 4.1.1.15
   H+ + L-Aspartate → CO2 + Beta-Alanine  (cytosol)
   Genes: SGL_RS04385 or SGL_RS14880

2. Pantothenate synthase (PANTS), EC 6.3.2.1
   ATP C10H12N5O13P3 + Beta-Alanine + (R)-Pantoate → H+ + Diphosphate + AMP C10H12N5O7P + (R)-Pantothenate  (cytosol)
   Genes: SGL_RS10105

3. Pantothenate kinase (PNTK), EC 2.7.1.33
   ATP C10H12N5O13P3 + (R)-Pantothenate → ADP C10H12N5O10P2 + H+ + D-4'-Phosphopantothenate  (cytosol)
   Genes: SGL_RS09870

4. L-aspartate oxidase (ASPO6), EC 1.4.3.16
   L-Aspartate + O2 → H+ + Hydrogen peroxide + Iminoaspartate  (cytosol)
   Genes: SGL_RS17230

5. Quinolinate synthase (QULNS), EC 2.5.1.72
   Iminoaspartate + Dihydroxyacetone phosphate → 2 H2O + Phosphate + Quinolinate  (cytosol)
   Genes: SGL_RS17340

6. Nicotinate-nucleotide diphosphorylase (carboxylating) (NNDPR), EC 2.4.2.19
   2 H+ + 5-Phospho-alpha-D-ribose 1-diphosphate + Quinolinate → CO2 + Diphosphate + Nicotinate D-ribonucleotide  (cytosol)
   Genes: SGL_RS11305

7. Adenosyl cobinamide phosphate guanyltransferase (ACBIPGT), EC 2.7.7.62
   H+ + Adenosyl cobinamide phosphate + GTP C10H12N5O14P3 → Adenosine-GDP-cobinamide + Diphosphate  (cytosol)
   Genes: SGL_RS13535

8. Adenosylcobalamin 5'-phosphate synthase (ADOCBLS), EC 2.7.8.26
   Adenosine-GDP-cobinamide + N1-(alpha-D-ribosyl)-5,6-dimethylbenzimidazole → GMP C10H12N5O8P + H+ + Adenosylcobalamin  (cytosol)
   Genes: SGL_RS14280

9. Dethiobiotin synthase (DBTS), EC 6.3.3.3
   ATP C10H12N5O13P3 + CO2 + 7,8-Diaminononanoate ⇌ ADP C10H12N5O10P2 + 3 H+ + Phosphate + Dethiobiotin  (cytosol)
   Genes: SGL_RS15560

10. Biotin synthase (BTS4), EC 2.8.1.6
   S-Adenosyl-L-methionine + Dethiobiotin + Sulfur → H+ + Biotin + 5'-Deoxyadenosine + L-Methionine  (cytosol)
   Genes: SGL_RS07055

11. Adenosylcobyric acid synthase (glutamine-hydrolysing) (ADCYRS), EC 6.3.5.10
   4 H2O + 4 ATP C10H12N5O13P3 + Adenosyl cobyrinate diamide + 4 L-Glutamine → 4 ADP C10H12N5O10P2 + 4 H+ + 4 Phosphate + 4 L-Glutamate + Adenosyl-cobyric acid  (cytosol)
   Genes: SGL_RS15620

12. Gamma-glutamylcysteine synthetase (GLUCYS), EC 6.3.2.2
   ATP C10H12N5O13P3 + L-Glutamate + L-Cysteine → ADP C10H12N5O10P2 + H+ + Phosphate + Gamma-L-Glutamyl-L-cysteine  (cytosol)
   Genes: SGL_RS12490

13. Glutathione synthetase (GTHS), EC 6.3.2.3
   ATP C10H12N5O13P3 + Glycine + Gamma-L-Glutamyl-L-cysteine → ADP C10H12N5O10P2 + H+ + Phosphate + Reduced glutathione  (cytosol)
   Genes: SGL_RS06800

14. Glutamyl-tRNA synthetase (GLUTRS), EC 6.1.1, 6.1.1.17, 6.1.1.24
   ATP C10H12N5O13P3 + L-Glutamate + TRNA (Glu) → Diphosphate + AMP C10H12N5O7P + L-Glutamyl-tRNA(Glu)  (cytosol)
   Genes: SGL_RS14665

15. Glutamyl-tRNA reductase (GLUTRR), EC 1.2.1.70
   H+ + NADPH + L-Glutamyl-tRNA(Glu) → NADP+ + TRNA (Glu) + L-Glutamate 1-semialdehyde  (cytosol)
   Genes: SGL_RS07880

16. Glutamate-1-semialdehyde aminotransferase (G1SAT), EC 5.4.3.8
   L-Glutamate 1-semialdehyde → 5-Amino-4-oxopentanoate  (cytosol)
   Genes: SGL_RS13390

17. Porphobilinogen synthase (PPBNGS), EC 4.2.1.24
   2 5-Amino-4-oxopentanoate → 2 H2O + H+ + Porphobilinogen  (cytosol)
   Genes: SGL_RS09590

18. Hydroxymethylbilane synthase (HMBS), EC 2.5.1.61, 4.3.1.8
   H2O + 4 Porphobilinogen → 4 Ammonium + Hydroxymethylbilane  (cytosol)
   Genes: SGL_RS07710

19. Uroporphyrinogen-III synthase (UPP3S), EC 4.2.1.75
   Hydroxymethylbilane → H2O + Uroporphyrinogen III  (cytosol)
   Genes: SGL_RS12770

20. Uroporphyrinogen methyltransferase (UPP3MT), EC 2.1.1.107
   2 S-Adenosyl-L-methionine + Uroporphyrinogen III → H+ + 2 S-Adenosyl-L-homocysteine + Dihydrosirohydrochlorin  (cytosol)
   Genes: SGL_RS14480

21. Uroporphyrinogen decarboxylase (uroporphyrinogen III) (UPPDC1), EC 4.1.1.37
   4 H+ + Uroporphyrinogen III → 4 CO2 + Coproporphyrinogen III  (cytosol)
   Genes: SGL_RS16675

22. Coproporphyrinogen oxidase (O2 required) (CPPPGO), EC 1.3.3.3
   2 H+ + O2 + Coproporphyrinogen III → 2 H2O + 2 CO2 + Protoporphyrinogen IX  (cytosol)
   Genes: SGL_RS03345

23. Protoporphyrinogen oxidase (aerobic) (PPPGO), EC 1.3.3.4
   1.5 O2 + Protoporphyrinogen IX → 3 H2O + Protoporphyrin  (cytosol)
   Genes: SGL_RS03055 or SGL_RS09640

24. Ferrochelatase (FCLT), EC 4.99.1.1
   Fe2+ + Protoporphyrin → 2 H+ + Protoheme C34H30FeN4O4  (cytosol)
   Genes: SGL_RS15155

25. Heme O synthase (HEMEOS), EC 2.5.1.-
   H2O + Protoheme C34H30FeN4O4 + Farnesyl diphosphate → Diphosphate + Heme O C49H56FeN4O5  (cytosol)
   Genes: SGL_RS10195

26. Heme A synthase (HEMEAS), EC 1.3
   H2O + Heme O C49H56FeN4O5 → 4 H+ + Heme A C49H55FeN4O6  (cytosol)
   Genes: SGL_RS10200

27. Oxygen Independent coproporphyrinogen-III oxidase (CPPPGO2), EC 1.3.98.3, 1.3.99.22
   2 S-Adenosyl-L-methionine + Coproporphyrinogen III → 2 CO2 + 2 5'-Deoxyadenosine + 2 L-Methionine + Protoporphyrinogen IX  (cytosol)
   Genes: SGL_RS05455 or SGL_RS10380

28. Dihydrofolate synthase (DHFS), EC 6.3.2.12, 6.3.2.17
   ATP C10H12N5O13P3 + L-Glutamate + Dihydropteroate → ADP C10H12N5O10P2 + H+ + Phosphate + 7,8-Dihydrofolate  (cytosol)
   Genes: SGL_RS08710

29. Dihydrofolate reductase (DHFR), EC 1.5.1.3
   H+ + NADPH + 7,8-Dihydrofolate ⇌ NADP+ + 5,6,7,8-Tetrahydrofolate  (cytosol)
   Genes: SGL_RS05470

30. Isopentenyl-diphosphate D-isomerase (IPDDI), EC 5.3.3.2
   Isopentenyl diphosphate ⇌ Dimethylallyl diphosphate  (cytosol)
   Genes: SGL_RS11230

31. Dimethylallyltranstransferase (DMATT), EC 2.5.1.1
   Dimethylallyl diphosphate + Isopentenyl diphosphate → Diphosphate + Geranyl diphosphate  (cytosol)
   Genes: SGL_RS02445

32. Geranyltranstransferase (GRTT), EC 2.5.1.10
   Geranyl diphosphate + Isopentenyl diphosphate → Diphosphate + Farnesyl diphosphate  (cytosol)
   Genes: SGL_RS02445

33. GTP cyclohydrolase I (GTPCI), EC 3.5.4.16
   H2O + GTP C10H12N5O14P3 → H+ + Formate + 2-Amino-4-hydroxy-6-(erythro-1,2,3-trihydroxypropyl)dihydropteridine triphosphate  (cytosol)
   Genes: SGL_RS14545

34. Dihydroneopterin triphosphate pyrophosphatase (DNTPPA), EC 3.6.1.67
   H2O + 2-Amino-4-hydroxy-6-(erythro-1,2,3-trihydroxypropyl)dihydropteridine triphosphate → H+ + Diphosphate + Dihydroneopterin monophosphate  (cytosol)
   Genes: SGL_RS05605 or SGL_RS14875 or SGL_RS16030

35. Dihydroneopterin monophosphate dephosphorylase (DNMPPA), EC 3.6.1, 3.6.1.-
   H2O + Dihydroneopterin monophosphate → Phosphate + Dihydroneopterin  (cytosol)
   Genes: SGL_RS05605 or SGL_RS14875 or SGL_RS16030

36. 3,4-Dihydroxy-2-butanone-4-phosphate synthase (DB4PS), EC 4.1.99.12
   D-Ribulose 5-phosphate → H+ + 3,4-dihydroxy-2-butanone 4-phosphate + Formate  (cytosol)
   Genes: SGL_RS10240

37. Riboflavin synthase (RBFSa), EC 2.5.1.78, 2.5.1.9
   3,4-dihydroxy-2-butanone 4-phosphate + 4-(1-D-Ribitylamino)-5-aminouracil → 2 H2O + Phosphate + 6,7-Dimethyl-8-(1-D-ribityl)lumazine  (cytosol)
   Genes: SGL_RS06985

38. Riboflavin synthase (RBFSb), EC 2.5.1.9
   2 6,7-Dimethyl-8-(1-D-ribityl)lumazine → Riboflavin C17H20N4O6 + 4-(1-D-Ribitylamino)-5-aminouracil  (cytosol)
   Genes: SGL_RS12575

39. Riboflavin kinase (RBFK), EC 2.7.1.26
   ATP C10H12N5O13P3 + Riboflavin C17H20N4O6 → ADP C10H12N5O10P2 + H+ + FMN C17H19N4O9P  (cytosol)
   Genes: SGL_RS07670

40. FMN adenylyltransferase (FMNAT), EC 2.7.7.2
   ATP C10H12N5O13P3 + H+ + FMN C17H19N4O9P → Diphosphate + FAD  (cytosol)
   Genes: SGL_RS07670

41. Isochorismate synthase (ICHORS), EC 5.4.4.2
   Chorismate ⇌ Isochorismate  (cytosol)
   Genes: SGL_RS09915 or SGL_RS14335

42. 2-succinyl-6-hydroxy-2,4-cyclohexadiene 1-carboxylate synthase (SHCHCS2)
   Isochorismate + Succinate semialdehyde-thiamin diphosphate anion → Pyruvate + Thiamine diphosphate + 2-Succinyl-6-hydroxy-2,4-cyclohexadiene-1-carboxylate  (cytosol)
   Genes: SGL_RS14335

43. O-succinylbenzoate-CoA synthase (SUCBZS), EC 4.2.1.113
   2-Succinyl-6-hydroxy-2,4-cyclohexadiene-1-carboxylate → H2O + O-Succinylbenzoate  (cytosol)
   Genes: SGL_RS13720

44. O-succinylbenzoate-CoA ligase (SUCBZL), EC 6.2.1.26
   ATP C10H12N5O13P3 + CoA + O-Succinylbenzoate → Diphosphate + AMP C10H12N5O7P + O-Succinylbenzoyl-CoA  (cytosol)
   Genes: SGL_RS14105

45. Naphthoate synthase (NPHS), EC 4.1.3.36
   O-Succinylbenzoyl-CoA → CoA + 1,4-Dihydroxy-2-naphthoate  (cytosol)
   Genes: SGL_RS06810

46. 1-deoxy-D-xylulose 5-phosphate synthase (DXPS), EC 2.2.1.7
   H+ + Pyruvate + Glyceraldehyde 3-phosphate → CO2 + 1-deoxy-D-xylulose 5-phosphate  (cytosol)
   Genes: SGL_RS04515

47. 1-deoxy-D-xylulose reductoisomerase (DXPRIi), EC 1.1.1.267
   H+ + NADPH + 1-deoxy-D-xylulose 5-phosphate → NADP+ + 2-C-methyl-D-erythritol 4-phosphate  (cytosol)
   Genes: SGL_RS13380

48. 2-C-methyl-D-erythritol 4-phosphate cytidylyltransferase (MEPCT), EC 2.7.7.60
   H+ + CTP C9H12N3O14P3 + 2-C-methyl-D-erythritol 4-phosphate → Diphosphate + 4-(cytidine 5'-diphospho)-2-C-methyl-D-erythritol  (cytosol)
   Genes: SGL_RS11415

49. 4-(cytidine 5'-diphospho)-2-C-methyl-D-erythritol kinase (CDPMEK), EC 2.7.1.148
   ATP C10H12N5O13P3 + 4-(cytidine 5'-diphospho)-2-C-methyl-D-erythritol → ADP C10H12N5O10P2 + H+ + 2-phospho-4-(cytidine 5'-diphospho)-2-C-methyl-D-erythritol  (cytosol)
   Genes: SGL_RS02315

50. 2-C-methyl-D-erythritol 2,4-cyclodiphosphate synthase (MECDPS), EC 4.6.1.12
   2-phospho-4-(cytidine 5'-diphospho)-2-C-methyl-D-erythritol → CMP C9H12N3O8P + 2-C-methyl-D-erythritol 2,4-cyclodiphosphate  (cytosol)
   Genes: SGL_RS06450

51. Pyridoxine 5'-phosphate synthase (PDX5PS)
   NAD+ + 1-deoxy-D-xylulose 5-phosphate + O-Phospho-4-hydroxy-L-threonine → 2 H2O + H+ + NADH + CO2 + Phosphate + Pyridoxine 5'-phosphate  (cytosol)
   Genes: SGL_RS16360

52. Thiazole phosphate synthesis (THZPSN)
   ATP C10H12N5O13P3 + L-Cysteine + 1-deoxy-D-xylulose 5-phosphate + L-Tyrosine → H2O + H+ + CO2 + Diphosphate + AMP C10H12N5O7P + L-Alanine + 4-Hydroxy-benzyl alcohol + 4-Methyl-5-(2-phosphoethyl)-thiazole  (cytosol)
   Genes: SGL_RS13810 and SGL_RS14260

53. Thiamine-phosphate diphosphorylase (TMPPP), EC 2.5.1.3
   H+ + 4-Methyl-5-(2-phosphoethyl)-thiazole + 2-Methyl-4-amino-5-hydroxymethylpyrimidine diphosphate → Diphosphate + Thiamin monophosphate  (cytosol)
   Genes: SGL_RS03970

54. 8-amino-7-oxononanoate synthase (AOXSr), EC 2.3.1.47
   H+ + L-Alanine + Pimeloyl-CoA ⇌ CO2 + CoA + 8-Amino-7-oxononanoate  (cytosol)
   Genes: SGL_RS14860

55. 2-oxoglutarate decarboxylase (OXGDC2), EC 4.1.1.71
   H+ + 2-Oxoglutarate + Thiamine diphosphate → CO2 + Succinate semialdehyde-thiamin diphosphate anion  (cytosol)
   Genes: SGL_RS14335

56. NAD kinase (NADK), EC 2.7.1.23
   ATP C10H12N5O13P3 + NAD+ → ADP C10H12N5O10P2 + H+ + NADP+  (cytosol)
   Genes: SGL_RS09345 or SGL_RS12025

57. Nicotinamide-nucleotide adenylyltransferase (NMNAT), EC 2.7.7.1, 2.7.7.18
   ATP C10H12N5O13P3 + H+ + NMN C11H14N2O8P → NAD+ + Diphosphate  (cytosol)
   Genes: SGL_RS16030

58. 3-methyl-2-oxobutanoate hydroxymethyltransferase (MOHMT), EC 2.1.2.11
   H2O + 3-Methyl-2-oxobutanoate + 5,10-Methylenetetrahydrofolate → 5,6,7,8-Tetrahydrofolate + 2-Dehydropantoate  (cytosol)
   Genes: SGL_RS16615

59. 2-dehydropantoate 2-reductase (DPR), EC 1.1.1.169
   H+ + NADPH + 2-Dehydropantoate → NADP+ + (R)-Pantoate  (cytosol)
   Genes: SGL_RS17215

60. Octaprenyl-hydroxybenzoate decarboxylase (OPHBDC), EC 4.1.1.98
   H+ + 3-Octaprenyl-4-hydroxybenzoate → CO2 + 2-Octaprenylphenol  (cytosol)
   Genes: SGL_RS02795 or SGL_RS03420

61. L threonine kinase (LTHRK), EC 2.7.1.177
   ATP C10H12N5O13P3 + L-Threonine → ADP C10H12N5O10P2 + H+ + L-Threonine O-3-phosphate  (cytosol)
   Genes: SGL_RS16190

62. L threonine phosphate decarboxylase (THRPDC), EC 4.1.1.81
   H+ + L-Threonine O-3-phosphate → CO2 + D-1-Aminopropan-2-ol O-phosphate  (cytosol)
   Genes: SGL_RS06405

63. 4-amino-4-deoxychorismate synthase (ADCS), EC 2.6.1.85
   L-Glutamine + Chorismate → L-Glutamate + 4-amino-4-deoxychorismate  (cytosol)
   Genes: SGL_RS10370

64. 4-aminobenzoate synthase (ADCL), EC 4.1.3.38
   4-amino-4-deoxychorismate → H+ + Pyruvate + 4-Aminobenzoate  (cytosol)
   Genes: SGL_RS07250

65. Phosphopantothenoylcysteine decarboxylase (PPCDC), EC 4.1.1.36
   H+ + N-((R)-4-Phosphopantothenoyl)-L-cysteine → CO2 + Pantetheine 4'-phosphate  (cytosol)
   Genes: SGL_RS08945

66. Pantetheine-phosphate adenylyltransferase (PTPATi), EC 2.7.7.3
   ATP C10H12N5O13P3 + H+ + Pantetheine 4'-phosphate ⇌ Diphosphate + Dephospho-CoA  (cytosol)
   Genes: SGL_RS15225

67. Dephospho-CoA kinase (DPCOAK), EC 2.7.1.24
   ATP C10H12N5O13P3 + Dephospho-CoA → ADP C10H12N5O10P2 + H+ + CoA  (cytosol)
   Genes: SGL_RS16940

68. 5-amino-6-(5-phosphoribosylamino)uracil reductase (APRAUR), EC 1.1.1.193
   H+ + NADPH + 5-Amino-6-(5'-phosphoribosylamino)uracil → NADP+ + 5-Amino-6-(5'-phosphoribitylamino)uracil  (cytosol)
   Genes: SGL_RS13965

69. Pyrimidine phosphatase (PMDPHT), EC 3.1.3.-, 3.1.3.104
   H2O + 5-Amino-6-(5'-phosphoribitylamino)uracil → Phosphate + 4-(1-D-Ribitylamino)-5-aminouracil  (cytosol)
   Genes: SGL_RS13795